One subsystem of Model Exported from COBRA Toolbox (emilpaulitz/PCM), a genome-scale metabolic model of an organism or community that the file does not name: 3 reactions and 8 genes.

- Nicotinamide adenine dinucleotide + Malate <=> Nicotinamide adenine dinucleotide - reduced + Oxaloacetate + H+, proton in the chloroplast. (S)-malate:NAD+ oxidoreductase (EC 1.1.1.37), encoded by H0E87_008624 or H0E87_028036 or H0E87_028037.
- H2O, water + [FA0705] CoA 2:0 [Acetyl coenzyme A] + Oxaloacetate => Coenzyme A + H+, proton + Citrate in the chloroplast. acetyl-CoA:oxaloacetate C-acetyltransferase (thioester-hydrolysing) (EC 2.3.3.1, 2.3.3.3, 2.3.3.5, 2.3.3.16), no gene assigned.
- Citrate <=> H2O, water + cis-Aconitate in the chloroplast. citrate hydro-lyase (cis-aconitate-forming) (EC 4.2.1.3), encoded by H0E87_005667 or H0E87_024924 or lcl_JACEGQ020000002.1_prot_KAH8517842.1_2727 or lcl_JACEGQ020000005.1_prot_KAH8508174.1_1121 or lcl_JACEGQ020000014.1_prot_KAH8489483.1_1702.

Subsystem: MetaCyc:glyoxylate cycle